One subsystem of output_pathwaytools_sf301 (PaulineGHG/aucomana), a genome-scale metabolic model of an organism or community that the file does not name: 5 reactions and 8 genes.

reaction | equation | compartment | EC | gene rule | PMID
transketolase 2 isozyme | D-sedoheptulose 7-phosphate + D-glyceraldehyde 3-phosphate <=> D-ribose 5-phosphate + D-xylulose 5-phosphate | cytosol | - | (SF2925) or (SF2507) | -
ribosephosphate isomerase | D-ribose 5-phosphate <=> D-ribulose 5-phosphate | cytosol | - | SF2899 | -
D-ribulose-5-phosphate 3-epimerase | D-ribulose 5-phosphate <=> D-xylulose 5-phosphate | cytosol | - | SF3404 | -
transketolase 2 isozyme | D-erythrose 4-phosphate + D-xylulose 5-phosphate <=> β-D-fructofuranose 6-phosphate + D-glyceraldehyde 3-phosphate | cytosol | - | (SF2925) or (SF2507) | -
transaldolase A | D-sedoheptulose 7-phosphate + D-glyceraldehyde 3-phosphate <=> β-D-fructofuranose 6-phosphate + D-erythrose 4-phosphate | cytosol | - | (SF4024) or (SF2506) or (SF0775) or (SF0009) | -

Genes: SF2925, SF2507, SF2899, SF3404, SF4024, SF2506, SF0775, SF0009

Subsystem: pentose phosphate pathway (non-oxidative branch)